A KEGG organism pathway
Organism: Beta vulgaris (sugar beet) (Eukaryotes > Plants > Eudicots > Goosefoot family)
Derived from the reference map by orthology, which does not show that the pathway is active here.
Only part of this genome's gene assignments is listed here.

[Reaction sequence 1]
Step 1: Nitrate => Nitrite. Nitrite + NAD+ + H2O <=> Nitrate + NADH + H+ (R00794, EC 1.7.1.1, 1.7.1.2). Catalysed by nitrate reductase (NAD(P)H): LOC104887841 (104887841). Alternatively: Nitrite + NADP+ + H2O <=> Nitrate + NADPH + H+ (R00796, EC 1.7.1.2, 1.7.1.3). Catalysed by nitrate reductase (NAD(P)H): LOC104887841.
Step 2: Nitrite => Ammonia. Ammonia + 2 H2O + 6 Oxidized ferredoxin <=> Nitrite + 6 Reduced ferredoxin + 6 H+ (R00790, EC 1.7.7.1). Catalysed by ferredoxin-nitrite reductase: 104891570.

This pathway is Nitrogen cycle - Beta vulgaris (sugar beet).
KEGG pathway bvg01310
Class: Pathway map

[Modules complete in this genome]
- Assimilatory nitrate reduction, nitrate => ammonia (M00531)
